AGORA2 Streptococcus pneumoniae SP3 BS71: Inositol phosphate metabolism
Organism: Streptococcus pneumoniae SP3 BS71
3 reactions and 1 gene.

1. Myo-Inositol 1-Phosphatase (MI1PP), EC 3.1.3.25
   H2O + 1D-myo-inositol 1-phosphate(2-) -> myo-inositol + phosphate  (cytosol)
   Genes: CGSSP3BS71_RS21670
   Rhea 27673; KEGG R01185; MetaNetX MNXR101570

2. Myo-Inositol 3-Phosphatase (MI3PP), EC 3.1.3.25
   H2O + 1D-myo-inositol 3-phosphate(2-) -> myo-inositol + phosphate  (cytosol)
   Genes: CGSSP3BS71_RS21670
   Rhea 30742; KEGG R01187; MetaNetX MNXR101574

3. Myo-Inositol 4-Phosphatase (MI4PP), EC 3.1.3.25
   H2O + 1D-myo-inositol 4-phosphate(2-) -> myo-inositol + phosphate  (cytosol)
   Genes: CGSSP3BS71_RS21670
   Rhea 30738; KEGG R01186; MetaNetX MNXR101579